One subsystem of m9-EX_fer_e:2.91Context_Model (extrevaro/e-merlin), a genome-scale metabolic model of Pseudomonas putida KT2440: 5 reactions and 10 genes.
The model file names no subsystems; reactions are grouped by the subsystem or pathway that their identifiers have in BiGG, VMH, KEGG or MetaCyc, so a group may be only a fragment of its pathway.

reaction | equation | compartment | EC | gene rule | PMID
Acetyl-CoA synthetase | Acetate + ATP C10H12N5O13P3 + Coenzyme A -> Acetyl-CoA + AMP C10H12N5O7P + Diphosphate | cytosol | 6.2.1.1 | PP_3071 or PP_4487 or PP_4702 | -
Acetaldehyde dehydrogenase (acetylating) | Acetaldehyde + Coenzyme A + Nicotinamide adenine dinucleotide <-> Acetyl-CoA + H+ + Nicotinamide adenine dinucleotide - reduced | cytosol | 1.2.1.10 | pWW0_093 | -
D-lactate dehydrogenase | D-Lactate + Nicotinamide adenine dinucleotide <-> H+ + Nicotinamide adenine dinucleotide - reduced + Pyruvate | cytosol | 1.1.1.28 | PP_1649 | -
(S)-Malate:(acceptor) oxidoreductase | Flavin adenine dinucleotide oxidized + L-Malate -> Flavin adenine dinucleotide reduced + Oxaloacetate | cytosol | 1.1.5.4 | PP_0751 or PP_1251 or PP_2925 | -
Alcohol dehydrogenase (ethanol) | Ethanol + Nicotinamide adenine dinucleotide <-> Acetaldehyde + H+ + Nicotinamide adenine dinucleotide - reduced | cytosol | 1.1.1.1, 1.1.1.71 | PP_1616 or PP_3839 | -

Genes: PP_3071, PP_4487, PP_4702, PP_1649, PP_0751, PP_1251, PP_2925, pWW0_093, PP_1616, PP_3839

Subsystem: Pyruvate metabolism